Glutamate metabolism in Saccharomyces cerevisiae S288C
Subsystem of Results_151006_Anaerobic_0.25_iMM904_NADcorrected_1127_FTHFLm_g_m_n_c (tlawrence3/Tasmanian-Devil), a genome-scale metabolic model of Saccharomyces cerevisiae S288C. It holds 6 reactions and 7 genes.
The model file names no subsystems; reactions are grouped by the subsystem or pathway that their identifiers have in BiGG, VMH, KEGG or MetaCyc, so a group may be only a fragment of its pathway.

- UDP N acetyl D galactosamine -> Chitin monomer + UMP in the cytosol. Chitin synthase, encoded by CHS1 [YNL192W] or CHS2 [YBR038W] or CHS3 [YBR023C].
- N Acetyl D glucosamine 1 phosphate + UMP <-> UDP N acetyl D galactosamine in the cytosol. UDP N acetylglucosamine diphosphorylase (EC 2.7.7.23), encoded by QRI1 [YDL103C].
- L_Glutamate -> L_Glutamine in the cytosol. Glutamine synthetase (EC 6.3.1.2), encoded by GLN1 [YPR035W].
- L_Glutamine -> L_Glutamate in the cytosol. Glutaminase (EC 1.4.1.13, 1.4.7.1, 3.5.1.2), no gene assigned.
- L_Glutamate -> 2_Oxoglutarate in the cytosol. Glutamate dehydrogenase  NAD (EC 1.4.1.2, 1.4.1.3, 1.4.1.4), encoded by GDH2 [YDL215C].
- 2_Oxoglutarate + L_Glutamine -> 2 L_Glutamate in the cytosol. Glutamate synthase  NADH2 (EC 1.4.1.14), encoded by GLT1 [YDL171C].

Genes: CHS1, CHS2, CHS3, GLN1, GDH2, GLT1, QRI1